One subsystem of AGORA2 Hafnia alvei ATCC 51873, a genome-scale metabolic model of Hafnia alvei ATCC 51873, version 2.01: 29 reactions and 41 genes.
Reactions are grouped by the subsystem they have in other AGORA2 strains.

- Aminoacetaldehyde + H2O + NAD+ <-> Glycine + 2 H+ + NADH in the cytoplasm. aldehyde dehydrogenase (aminoacetaldehyde, nad[c]) (EC 1.2.1.3), encoded by g.23113.CDS.4185. MetaNetX MNXR27865.
- CO2 + NADH + Succinyl-CoA -> 2-Oxoglutarate + CoA + NAD+ in the cytoplasm. 2-Oxogluterate synthase (EC 1.2.4.2, 1.8.1.4, 2.3.1.61), encoded by 1002364.3.peg.4065 or 1002364.3.peg.4066. MetaNetX MNXR595.
- D-Glyceraldehyde + H+ + NADH <-> Glycerol + NAD+ in the cytoplasm. alcohol dehydrogenase (glycerol) (EC 1.1.1.1), encoded by g.23113.CDS.2842 or g.23113.CDS.918 or g.23113.CDS.3296 or g.23113.CDS.2738. MetaNetX MNXR68334.
- H2O + (S)-lactaldehyde + NAD+ -> 2 H+ + L-lactate + NADH in the cytoplasm. Lactaldehyde Dehydrogenase (EC 1.2.1.22), encoded by g.23113.CDS.3790. Rhea 14280; KEGG R01446; MetaNetX MNXR101018.
- L-lactate -> Acetaldehyde + Formate in the cytoplasm. S lactate acetaldehyde lyase formate forming, encoded by g.23113.CDS.1764.
- Acetaldehyde + CoA + NAD+ <-> Acetyl-CoA + H+ + NADH in the cytoplasm. acetaldehyde dehydrogenase (acetylating) (EC 1.2.1.10), encoded by g.23113.CDS.2738. MetaNetX MNXR353.
- Acetyl-CoA + Carboxybiotin-carboxyl-carrier protein -> Holocarboxylase (biotin covalent bound to Lys residue of apoC) + Malonyl-CoA in the cytoplasm. Acetyl-CoA:carbon-dioxide ligase (ADP-forming) (EC 6.4.1.2), encoded by g.23113.CDS.2600 and g.23113.CDS.2858. MetaNetX MNXR48676.
- Acetyl-CoA + CO2 + Reduced ferredoxin <-> CoA + Oxidized ferredoxin + H+ + Pyruvate in the cytoplasm. Pyruvate-flavodoxin oxidoreductase (EC 1.2.7.-) (EC 1.2.7.1), encoded by g.23113.CDS.974. MetaNetX MNXR84837.
- D-lactate + NAD+ <-> H+ + NADH + Pyruvate in the cytoplasm. D-Lactate Dehydrogenase (EC 1.1.1.28), encoded by g.23113.CDS.312 or g.23113.CDS.1780 or g.23113.CDS.1780 or g.23113.CDS.312. Rhea 16372; KEGG R00704; MetaNetX MNXR101037.
- CoA + Pyruvate -> Acetyl-CoA + Formate in the cytoplasm. pyruvate formate lyase (EC 2.3.1.54), encoded by g.23113.CDS.1474 or g.23113.CDS.1252 or g.23113.CDS.2841 or g.23113.CDS.3701 or g.23113.CDS.790 or g.23113.CDS.3842 or g.23113.CDS.2943 or g.23113.CDS.921. MetaNetX MNXR4175.
- Acetyl-CoA + phosphate <-> Acetyl phosphate + CoA in the cytoplasm. phosphotransacetylase (EC 2.3.1.8), encoded by g.23113.CDS.2141. MetaNetX MNXR4502.
- Acetate + ATP <-> Acetyl phosphate + ADP in the cytoplasm. acetate kinase (EC 2.7.2.1), encoded by g.23113.CDS.1130 or g.23113.CDS.2885. MetaNetX MNXR390.
- Acetyl phosphate + H2O -> Acetate + H+ + phosphate in the cytoplasm. acylphosphatase (2) (EC 3.6.1.7), encoded by g.23113.CDS.3952. MetaNetX MNXR461.
- Acetate + Diphosphate -> Acetyl phosphate + phosphate in the cytoplasm. Pyrophosphate:acetate phosphotransferase, encoded by g.23113.CDS.4359. MetaNetX MNXR8294.
- H2O + Pyruvate + Ubiquinone-8 -> Acetate + CO2 + Ubiquinol-8 in the cytoplasm. pyruvate oxidase (EC 1.2.2.2), encoded by g.23113.CDS.3673. MetaNetX MNXR55841.
- H+ + Pyruvate -> Acetaldehyde + CO2 in the cytoplasm. pyruvate decarboxylase (EC 4.1.1.1), encoded by g.23113.CDS.3447 or g.23113.CDS.3447. MetaNetX MNXR4550.
- 2 Ferricytochrome c + L-lactate -> 2 Ferrocytochrome C + 2 H+ + Pyruvate in the cytoplasm. L-Lactate dehydrogenase, irreversible, encoded by g.23113.CDS.3465.
- L-lactate + Ubiquinone-8 -> Pyruvate + Ubiquinol-8 in the cytoplasm. L-Lactate dehydrogenase (ubiquinone) (EC 1.1.2.3), encoded by g.23113.CDS.3465. MetaNetX MNXR55668.
- L-lactate + Menaquinone 8 -> Menaquinol 8 + Pyruvate in the cytoplasm. L-Lactate dehydrogenase (menaquinone) (EC 1.1.2.3), encoded by g.23113.CDS.3465. MetaNetX MNXR69304.
- glycolaldehyde + H+ + NADH <-> 1,2-Ethanediol + NAD+ in the cytoplasm. Lactaldehyde reductase (glycolaldehyde), encoded by g.23113.CDS.2452. MetaNetX MNXR14888.
- L-malate + NADP+ -> CO2 + NADPH + Pyruvate in the cytoplasm. Malic Enzyme (NADP) (EC 1.1.1.40), encoded by g.23113.CDS.688. Rhea 18256; KEGG R00216; MetaNetX MNXR101443.
- glycerone + Phosphoenolpyruvate -> Dihydroxyacetone phosphate + Pyruvate in the cytoplasm. Dihydroxyacetone phosphotransferase (EC 2.7.1.121), encoded by g.23113.CDS.2614 or g.23113.CDS.2614 or g.23113.CDS.2614 or g.23113.CDS.2395 or g.23113.CDS.2735 or g.23113.CDS.2614 or g.23113.CDS.2849. MetaNetX MNXR1539.
- Dihydroxyacetone phosphate -> methylglyoxal + phosphate in the cytoplasm. Methylglyoxal Synthase (EC 4.2.3.3), encoded by g.23113.CDS.3386. Rhea 17940; KEGG R01016; MetaNetX MNXR101551.
- Reduced glutathione + methylglyoxal -> (R)-S-lactoylglutathionate(1-) in the cytoplasm. Lactoylglutathione Lyase (EC 4.4.1.5), encoded by g.23113.CDS.3756. Rhea 19072; KEGG R02530; MetaNetX MNXR100355.
- H2O + (R)-S-lactoylglutathionate(1-) -> Reduced glutathione + H+ + D-lactate in the cytoplasm. Hydroxyacylglutathione Hydrolase (EC 3.1.2.6), encoded by g.23113.CDS.924. Rhea 25248; KEGG R01736; MetaNetX MNXR100353.
- 2 Ferricytochrome c + D-lactate -> 2 Ferrocytochrome C + 2 H+ + Pyruvate in the cytoplasm. D-Lactate dehydrogenase irreversible (EC 1.1.2.4, 1.1.2.5), encoded by g.23113.CDS.1780 or g.23113.CDS.312. MetaNetX MNXR68632.
- D-lactate + Ubiquinone-8 -> Pyruvate + Ubiquinol-8 in the cytoplasm. D-lactate dehydrogenase (EC 1.1.2.4), encoded by g.23113.CDS.312 or g.23113.CDS.1780. MetaNetX MNXR69308.
- CO2 + H2O + Phosphoenolpyruvate -> H+ + Oxaloacetate + phosphate in the cytoplasm. phosphoenolpyruvate carboxylase (EC 4.1.1.31), encoded by g.23113.CDS.2082.
- Oxaloacetate + Diphosphate -> CO2 + Phosphoenolpyruvate + phosphate in the cytoplasm. Pyrophosphate:oxaloacetate carboxy-lyase (transphosphorylating), encoded by g.23113.CDS.1047. MetaNetX MNXR6073.

Subsystem: Pyruvate metabolism